One subsystem of SRR9220557.asm1 (Gibbons-Lab/2021_microbiome_course_data), a genome-scale metabolic model of an organism or community that the file does not name: 3 reactions and 2 genes.
The model file names no subsystems; reactions are grouped by the subsystem or pathway that their identifiers have in BiGG, VMH, KEGG or MetaCyc, so a group may be only a fragment of its pathway.

1. Myo Inositol 1 phosphate synthase, EC 5.5.1.4
   D-Glucose 6-phosphate -> 1D-myo-Inositol 1-phosphate  (cytosol)
   Genes: k141_14_713

2. 1D-myo-inositol-3-phosphate lyase (isomerizing), EC 5.5.1.4
   D-Glucose 6-phosphate <-> 1D-myo-Inositol 3-phosphate  (cytosol)
   Genes: k141_14_713

3. 1D-myo-Inositol 3-phosphate phosphohydrolase, EC 3.1.3.25
   H2O + 1D-myo-Inositol 3-phosphate -> Myo-Inositol + Phosphate  (cytosol)
   Genes: k141_14_301

Subsystem: Inositol phosphate metabolism